Pathway: O-Antigen nucleotide sugar biosynthesis - Staphylococcus sp. NRL 16/872
KEGG pathway staz00541
Organism: Staphylococcus sp. NRL 16/872 (Prokaryotes > Bacteria > Bacilli > Staphylococcus)
The steps and any description are KEGG's general ones. This genome's genes are matched to them by orthology.
Only part of this genome's gene assignments is listed here.
Class: Metabolism > Glycan biosynthesis and metabolism

[Reactions]
- N-Acetyl-alpha-D-glucosamine 1-phosphate => UDP-N-acetyl-alpha-D-glucosamine. UTP + N-Acetyl-alpha-D-glucosamine 1-phosphate <=> Diphosphate + UDP-N-acetyl-alpha-D-glucosamine (R00416, EC 2.7.7.23). Catalysed by bifunctional UDP-N-acetylglucosamine pyrophosphorylase / glucosamine-1-phosphate N-acetyltransferase: glmU (MT340_011620).
